SRR9206475.asm1 (Gibbons-Lab/2021_microbiome_course_data): Lysine biosynthesis
Organism: an organism or community that the file does not name
6 reactions and 4 genes.
The model file names no subsystems; reactions are grouped by the subsystem or pathway that their identifiers have in BiGG, VMH, KEGG or MetaCyc, so a group may be only a fragment of its pathway.

- 2,3-Dihydrodipicolinate + H+ + NADH → NAD+ + 2,3,4,5-Tetrahydrodipicolinate in the cytosol. Dihydrodipicolinate reductase (NADH) reversible (EC 1.3.1.26), encoded by k141_266_41.
- Acetyl-CoA + H2O + 2,3,4,5-Tetrahydrodipicolinate ⇌ CoA + N-Acetyl-L-2-amino-6-oxopimelate in the cytosol. L-2,3,4,5-tetrahydrodipicolinate N2-acetyltransferase (EC 2.3.1.-, 2.3.1.89), encoded by k141_897_69.
- L-Glutamate + N-Acetyl-L-2-amino-6-oxopimelate ⇌ 2-Oxoglutarate + N6-Acetyl-LL-2,6-diaminoheptanedioate in the cytosol. E N-acetyl-L,L-diaminopimelate aminotransferase (EC 2.6.1.-), encoded by k141_146_13.
- Acetyl-CoA + 2-Oxoglutarate + H2O + 2 H+ ⇌ CoA + 2 Hydroxybutane 1 2 4 tricarboxylate C7H7O7 in the cytosol. AACT, encoded by k141_887_23.
- 2 Hydroxybutane 1 2 4 tricarboxylate C7H7O7 ⇌ Homoisocitrate C7H7O7 in the cytosol. HCITI, no gene assigned.
- Homoisocitrate C7H7O7 + NAD+ ⇌ 2 Oxoadipate + CO2 + 3 H+ + NADH in the cytosol. HICITD, encoded by k141_887_23.

Genes: k141_887_23, k141_146_13, k141_266_41, k141_897_69